One subsystem of E_coli_K12_iJO1366 (ankueken/SCC), a genome-scale metabolic model of an organism or community that the file does not name: 1013 reactions and 278 genes (part 2 of 6).

157. D-Malate transport via proton symport (2 H) (periplasm)_k1
   Enzyme_GPR_1214_complex => 2 H+ [periplasm] + D-Malate [periplasm] + Enzyme_GPR_1214
   Genes: b3528

158. succinate transport via proton symport (2 H) (periplasm)_k1
   2 H+ [periplasm] + Succinate [periplasm] + Enzyme_GPR_1214 => Enzyme_GPR_1214_complex
   Genes: b3528

159. D-Malate transport via proton symport (2 H) (periplasm)_k2
   Enzyme_GPR_1214_complex => 2 H+ [cytosol] + D-Malate [cytosol] + Enzyme_GPR_1214
   Genes: b3528

160. Malate transport via proton symport (2 H) (periplasm)_k1
   Enzyme_GPR_1214_complex => 2 H+ [periplasm] + L-Malate [periplasm] + Enzyme_GPR_1214
   Genes: b3528

161. Malate transport via proton symport (3 H) (periplasm)_k1
   3 H+ [periplasm] + L-Malate [periplasm] + Enzyme_GPR_324 => Enzyme_GPR_324_complex
   Genes: b4123 or b4138

162. Malate transport via proton symport (3 H) (periplasm)_k1
   Enzyme_GPR_324_complex => 3 H+ [periplasm] + L-Malate [periplasm] + Enzyme_GPR_324
   Genes: b4123 or b4138

163. Succintate transport via proton symport (3 H) (periplasm)_k1
   3 H+ [periplasm] + Succinate [periplasm] + Enzyme_GPR_324 => Enzyme_GPR_324_complex
   Genes: b4123 or b4138

164. Malate transport via proton symport (3 H) (periplasm)_k2
   Enzyme_GPR_324_complex => 3 H+ [cytosol] + L-Malate [cytosol] + Enzyme_GPR_324
   Genes: b4123 or b4138

165. L-malate transport out via proton antiport (periplasm)_k1
   L-Malate [cytosol] + H+ [periplasm] + Enzyme_GPR_667 => Enzyme_GPR_667_complex
   Genes: Empty_grRule_389

166. L-malate transport out via proton antiport (periplasm)_k1
   Enzyme_GPR_667_complex => L-Malate [cytosol] + H+ [periplasm] + Enzyme_GPR_667
   Genes: Empty_grRule_389

167. L-malate transport out via proton antiport (periplasm)_k2
   Enzyme_GPR_667_complex => H+ [cytosol] + L-Malate [periplasm] + Enzyme_GPR_667
   Genes: Empty_grRule_389

168. Succintate transport via proton symport (3 H) (periplasm)_k1
   Enzyme_GPR_324_complex => 3 H+ [periplasm] + Succinate [periplasm] + Enzyme_GPR_324
   Genes: b4123 or b4138

169. Tartrate/succinate antiporter (periplasm)_k2
   L-tartrate [cytosol] + Succinate [periplasm] + Enzyme_GPR_1167 => Enzyme_GPR_1167_complex
   Genes: b3063

170. Tartrate/succinate antiporter (periplasm)_k1
   Enzyme_GPR_1167_complex => Succinate [cytosol] + L-tartrate [periplasm] + Enzyme_GPR_1167
   Genes: b3063

171. Tartrate/succinate antiporter (periplasm)_k1
   Succinate [cytosol] + L-tartrate [periplasm] + Enzyme_GPR_1167 => Enzyme_GPR_1167_complex
   Genes: b3063

172. Tartrate/succinate antiporter (periplasm)_k2
   Enzyme_GPR_1167_complex => L-tartrate [cytosol] + Succinate [periplasm] + Enzyme_GPR_1167
   Genes: b3063

173. Citrate transport via succinate antiport (periplasm)_k1
   Succinate [cytosol] + Citrate [periplasm] + Enzyme_GPR_887 => Enzyme_GPR_887_complex
   Genes: b0612

174. Citrate transport via succinate antiport (periplasm)_k1
   Enzyme_GPR_887_complex => Succinate [cytosol] + Citrate [periplasm] + Enzyme_GPR_887
   Genes: b0612

175. succinate transport out via proton antiport (periplasm)_k1
   Succinate [cytosol] + H+ [periplasm] + Enzyme_GPR_706 => Enzyme_GPR_706_complex
   Genes: Empty_grRule_423

176. succinate transport out via proton antiport (periplasm)_k1
   Enzyme_GPR_706_complex => Succinate [cytosol] + H+ [periplasm] + Enzyme_GPR_706
   Genes: Empty_grRule_423

177. succinate transport out via proton antiport (periplasm)_k2
   Enzyme_GPR_706_complex => H+ [cytosol] + Succinate [periplasm] + Enzyme_GPR_706
   Genes: Empty_grRule_423

178. Citrate transport via succinate antiport (periplasm)_k2
   Enzyme_GPR_887_complex => Citrate [cytosol] + Succinate [periplasm] + Enzyme_GPR_887
   Genes: b0612

179. citrate transport out via proton antiport (periplasm)_k1
   Citrate [cytosol] + H+ [periplasm] + Enzyme_GPR_609 => Enzyme_GPR_609_complex
   Genes: Empty_grRule_336

180. citrate transport out via proton antiport (periplasm)_k1
   Enzyme_GPR_609_complex => Citrate [cytosol] + H+ [periplasm] + Enzyme_GPR_609
   Genes: Empty_grRule_336

181. citrate transport out via proton antiport (periplasm)_k2
   Enzyme_GPR_609_complex => H+ [cytosol] + Citrate [periplasm] + Enzyme_GPR_609
   Genes: Empty_grRule_336

182. Succintate transport via proton symport (3 H) (periplasm)_k2
   Enzyme_GPR_324_complex => 3 H+ [cytosol] + Succinate [cytosol] + Enzyme_GPR_324
   Genes: b4123 or b4138

183. Malate transport via proton symport (2 H) (periplasm)_k2
   Enzyme_GPR_1214_complex => 2 H+ [cytosol] + L-Malate [cytosol] + Enzyme_GPR_1214
   Genes: b3528

184. Orotate transport via proton symport (2 H) (periplasm)_k1
   Enzyme_GPR_1214_complex => 2 H+ [periplasm] + Orotate [periplasm] + Enzyme_GPR_1214
   Genes: b3528

185. Orotate transport via proton symport (2 H) (periplasm)_k2
   Enzyme_GPR_1214_complex => 2 H+ [cytosol] + Orotate [cytosol] + Enzyme_GPR_1214
   Genes: b3528

186. succinate transport via proton symport (2 H) (periplasm)_k1
   Enzyme_GPR_1214_complex => 2 H+ [periplasm] + Succinate [periplasm] + Enzyme_GPR_1214
   Genes: b3528

187. succinate transport via proton symport (2 H) (periplasm)_k2
   Enzyme_GPR_1214_complex => 2 H+ [cytosol] + Succinate [cytosol] + Enzyme_GPR_1214
   Genes: b3528

188. Fumarate transport via proton symport (3 H) (periplasm)_k1
   Fumarate [periplasm] + 3 H+ [periplasm] + Enzyme_GPR_325 => Enzyme_GPR_325_complex
   Genes: b4138 or b4123 or b0621

189. Fumarate transport via proton symport (3 H) (periplasm)_k1
   Enzyme_GPR_325_complex => Fumarate [periplasm] + 3 H+ [periplasm] + Enzyme_GPR_325
   Genes: b4138 or b4123 or b0621

190. Fumarate transport via proton symport (3 H) (periplasm)_k2
   Enzyme_GPR_325_complex => Fumarate [cytosol] + 3 H+ [cytosol] + Enzyme_GPR_325
   Genes: b4138 or b4123 or b0621

191. L-asparate transport via proton symport (3 H) (periplasm)_k1
   L-Aspartate [periplasm] + 3 H+ [periplasm] + Enzyme_GPR_326 => Enzyme_GPR_326_complex
   Genes: b4138 or b4123

192. L-asparate transport via proton symport (3 H) (periplasm)_k1
   Enzyme_GPR_326_complex => L-Aspartate [periplasm] + 3 H+ [periplasm] + Enzyme_GPR_326
   Genes: b4138 or b4123

193. L-asparate transport via proton symport (3 H) (periplasm)_k2
   Enzyme_GPR_326_complex => L-Aspartate [cytosol] + 3 H+ [cytosol] + Enzyme_GPR_326
   Genes: b4138 or b4123

194. L-glutamate transport via ABC system (periplasm)_k1, EC 3.6.3.21
   Enzyme_GPR_100_complex => ATP [cytosol] + H2O [cytosol] + L-Glutamate [periplasm] + Enzyme_GPR_100
   Genes: b0655 and b0654 and b0653 and b0652

195. Na+/glutamate symport (periplasm)_k1
   L-Glutamate [periplasm] + Sodium [periplasm] + Enzyme_GPR_1245 => Enzyme_GPR_1245_complex
   Genes: b3653

196. Na+/glutamate symport (periplasm)_k1
   Enzyme_GPR_1245_complex => L-Glutamate [periplasm] + Sodium [periplasm] + Enzyme_GPR_1245
   Genes: b3653

197. Na+/glutamate symport (periplasm)_k2
   Enzyme_GPR_1245_complex => L-Glutamate [cytosol] + Sodium [cytosol] + Enzyme_GPR_1245
   Genes: b3653

198. L-glutamate transport via ABC system (periplasm)_k2, EC 3.6.3.21
   Enzyme_GPR_100_complex => ADP [cytosol] + L-Glutamate [cytosol] + H+ [cytosol] + Phosphate [cytosol] + Enzyme_GPR_100
   Genes: b0655 and b0654 and b0653 and b0652

199. L-glutamate transport via proton symport, reversible (periplasm)_k2
   Enzyme_GPR_1321_complex => L-Glutamate [cytosol] + H+ [cytosol] + Enzyme_GPR_1321
   Genes: b4077

200. 4-aminobutyrate transport in via proton symport (periplasm)_k2
   Enzyme_GPR_1115_complex => 4-Aminobutanoate [cytosol] + H+ [cytosol] + Enzyme_GPR_1115
   Genes: b2663

201. acetoacetate transport via proton symport  (periplasm)_k1
   Acetoacetate [periplasm] + H+ [periplasm] + Enzyme_GPR_1056 => Enzyme_GPR_1056_complex
   Genes: b2223

202. acetoacetate transport via proton symport  (periplasm)_k1
   Enzyme_GPR_1056_complex => Acetoacetate [periplasm] + H+ [periplasm] + Enzyme_GPR_1056
   Genes: b2223

203. acetoacetate transport via proton symport  (periplasm)_k2
   Acetoacetate [cytosol] + H+ [cytosol] + Enzyme_GPR_1056 => Enzyme_GPR_1056_complex
   Genes: b2223

204. acetoacetate transport via proton symport  (periplasm)_k2
   Enzyme_GPR_1056_complex => Acetoacetate [cytosol] + H+ [cytosol] + Enzyme_GPR_1056
   Genes: b2223

205. Butyrate transport via proton symport, reversible (periplasm)_k1
   Butyrate (n-C4:0) [periplasm] + H+ [periplasm] + Enzyme_GPR_1056 => Enzyme_GPR_1056_complex
   Genes: b2223

206. Butyrate transport via proton symport, reversible (periplasm)_k1
   Enzyme_GPR_1056_complex => Butyrate (n-C4:0) [periplasm] + H+ [periplasm] + Enzyme_GPR_1056
   Genes: b2223

207. Butyrate transport via proton symport, reversible (periplasm)_k2
   Butyrate (n-C4:0) [cytosol] + H+ [cytosol] + Enzyme_GPR_1056 => Enzyme_GPR_1056_complex
   Genes: b2223

208. Butyrate transport via proton symport, reversible (periplasm)_k2
   Enzyme_GPR_1056_complex => Butyrate (n-C4:0) [cytosol] + H+ [cytosol] + Enzyme_GPR_1056
   Genes: b2223

209. hexanoate transport via proton symport, reversible (periplasm)_k1
   H+ [periplasm] + Hexanoate (n-C6:0) [periplasm] + Enzyme_GPR_1056 => Enzyme_GPR_1056_complex
   Genes: b2223

210. hexanoate transport via proton symport, reversible (periplasm)_k1
   Enzyme_GPR_1056_complex => H+ [periplasm] + Hexanoate (n-C6:0) [periplasm] + Enzyme_GPR_1056
   Genes: b2223

211. hexanoate transport via proton symport, reversible (periplasm)_k2
   H+ [cytosol] + Hexanoate (n-C6:0) [cytosol] + Enzyme_GPR_1056 => Enzyme_GPR_1056_complex
   Genes: b2223

212. hexanoate transport via proton symport, reversible (periplasm)_k2
   Enzyme_GPR_1056_complex => H+ [cytosol] + Hexanoate (n-C6:0) [cytosol] + Enzyme_GPR_1056
   Genes: b2223

213. acetaldehyde reversible transport (periplasm)_k1
   Acetaldehyde [periplasm] + Enzyme_GPR_1367 => Enzyme_GPR_1367_complex
   Genes: none (spontaneous)

214. acetaldehyde reversible transport (periplasm)_k1
   Enzyme_GPR_1367_complex => Acetaldehyde [periplasm] + Enzyme_GPR_1367
   Genes: none (spontaneous)

215. acetaldehyde reversible transport (periplasm)_k2
   Acetaldehyde [cytosol] + Enzyme_GPR_1367 => Enzyme_GPR_1367_complex
   Genes: none (spontaneous)

216. acetaldehyde reversible transport (periplasm)_k2
   Enzyme_GPR_1367_complex => Acetaldehyde [cytosol] + Enzyme_GPR_1367
   Genes: none (spontaneous)

217. CO2 transporter via diffusion (periplasm)_k1
   CO2 [periplasm] + Enzyme_GPR_1367 => Enzyme_GPR_1367_complex
   Genes: none (spontaneous)

218. CO2 transporter via diffusion (periplasm)_k1
   Enzyme_GPR_1367_complex => CO2 [periplasm] + Enzyme_GPR_1367
   Genes: none (spontaneous)

219. CO2 transporter via diffusion (periplasm)_k2
   CO2 [cytosol] + Enzyme_GPR_1367 => Enzyme_GPR_1367_complex
   Genes: none (spontaneous)

220. CO2 transporter via diffusion (periplasm)_k2
   Enzyme_GPR_1367_complex => CO2 [cytosol] + Enzyme_GPR_1367
   Genes: none (spontaneous)

221. ethanol reversible transport via diffusion (periplasm)_k1
   Ethanol [periplasm] + Enzyme_GPR_1367 => Enzyme_GPR_1367_complex
   Genes: none (spontaneous)

222. ethanol reversible transport via diffusion (periplasm)_k1
   Enzyme_GPR_1367_complex => Ethanol [periplasm] + Enzyme_GPR_1367
   Genes: none (spontaneous)

223. ethanol reversible transport via diffusion (periplasm)_k2
   Ethanol [cytosol] + Enzyme_GPR_1367 => Enzyme_GPR_1367_complex
   Genes: none (spontaneous)

224. ethanol reversible transport via diffusion (periplasm)_k2
   Enzyme_GPR_1367_complex => Ethanol [cytosol] + Enzyme_GPR_1367
   Genes: none (spontaneous)

225. formaldehyde transport via diffusion (periplasm)_k1
   Formaldehyde [periplasm] + Enzyme_GPR_1367 => Enzyme_GPR_1367_complex
   Genes: none (spontaneous)

226. formaldehyde transport via diffusion (periplasm)_k1
   Enzyme_GPR_1367_complex => Formaldehyde [periplasm] + Enzyme_GPR_1367
   Genes: none (spontaneous)

227. formaldehyde transport via diffusion (periplasm)_k2
   Formaldehyde [cytosol] + Enzyme_GPR_1367 => Enzyme_GPR_1367_complex
   Genes: none (spontaneous)

228. formaldehyde transport via diffusion (periplasm)_k2
   Enzyme_GPR_1367_complex => Formaldehyde [cytosol] + Enzyme_GPR_1367
   Genes: none (spontaneous)

229. h2s transport (periplasm)_k1
   Hydrogen sulfide [cytosol] + Enzyme_GPR_1367 => Enzyme_GPR_1367_complex
   Genes: none (spontaneous)

230. h2s transport (periplasm)_k1
   Enzyme_GPR_1367_complex => Hydrogen sulfide [cytosol] + Enzyme_GPR_1367
   Genes: none (spontaneous)

231. hydrogen transport diffusion (periplasm)_k1
   H2 [periplasm] + Enzyme_GPR_1367 => Enzyme_GPR_1367_complex
   Genes: none (spontaneous)

232. h2s transport (periplasm)_k2
   Enzyme_GPR_1367_complex => Hydrogen sulfide [periplasm] + Enzyme_GPR_1367
   Genes: none (spontaneous)

233. hydrogen transport diffusion (periplasm)_k2
   H2 [cytosol] + Enzyme_GPR_1367 => Enzyme_GPR_1367_complex
   Genes: none (spontaneous)

234. hydrogen transport diffusion (periplasm)_k1
   Enzyme_GPR_1367_complex => H2 [periplasm] + Enzyme_GPR_1367
   Genes: none (spontaneous)

235. Methanol reversible transport via diffusion (periplasm)_k1
   Methanol [periplasm] + Enzyme_GPR_1367 => Enzyme_GPR_1367_complex
   Genes: none (spontaneous)

236. hydrogen transport diffusion (periplasm)_k2
   Enzyme_GPR_1367_complex => H2 [cytosol] + Enzyme_GPR_1367
   Genes: none (spontaneous)

237. Methanol reversible transport via diffusion (periplasm)_k2
   Methanol [cytosol] + Enzyme_GPR_1367 => Enzyme_GPR_1367_complex
   Genes: none (spontaneous)

238. Methanol reversible transport via diffusion (periplasm)_k1
   Enzyme_GPR_1367_complex => Methanol [periplasm] + Enzyme_GPR_1367
   Genes: none (spontaneous)

239. Methanol reversible transport via diffusion (periplasm)_k2
   Enzyme_GPR_1367_complex => Methanol [cytosol] + Enzyme_GPR_1367
   Genes: none (spontaneous)

240. N-Acetyl-D-glucosamine transport via PEP:Pyr PTS  (periplasm)_k1
   Phosphoenolpyruvate [cytosol] + N-Acetyl-D-glucosamine [periplasm] + Enzyme_GPR_36 => Enzyme_GPR_36_complex
   Genes: (b2417 and b1101 and b2415 and b2416) or (b0679 and b2415 and b2416)

241. N-Acetyl-D-glucosamine transport via PEP:Pyr PTS  (periplasm)_k1
   Enzyme_GPR_36_complex => Phosphoenolpyruvate [cytosol] + N-Acetyl-D-glucosamine [periplasm] + Enzyme_GPR_36
   Genes: (b2417 and b1101 and b2415 and b2416) or (b0679 and b2415 and b2416)

242. N-acetyl-D-mannosamine transport via PTS  (periplasm)_k1
   Phosphoenolpyruvate [cytosol] + N-Acetyl-D-mannosamine [periplasm] + Enzyme_GPR_177 => Enzyme_GPR_177_complex
   Genes: b1817 and b1818 and b1819 and b2415 and b2416

243. N-acetyl-D-mannosamine transport via PTS  (periplasm)_k1
   Enzyme_GPR_177_complex => Phosphoenolpyruvate [cytosol] + N-Acetyl-D-mannosamine [periplasm] + Enzyme_GPR_177
   Genes: b1817 and b1818 and b1819 and b2415 and b2416

244. Fructose transport via PEP:Pyr PTS (f6p generating) (periplasm)_k1
   Phosphoenolpyruvate [cytosol] + D-Fructose [periplasm] + Enzyme_GPR_177 => Enzyme_GPR_177_complex
   Genes: b1817 and b1818 and b1819 and b2415 and b2416

245. N-acetyl-D-mannosamine transport via PTS  (periplasm)_k2
   Enzyme_GPR_177_complex => N-Acetyl-D-mannosamine 6-phosphate [cytosol] + Pyruvate [cytosol] + Enzyme_GPR_177
   Genes: b1817 and b1818 and b1819 and b2415 and b2416

246. D-glucosamine transport via PEP:Pyr PTS (periplasm)_k1
   Phosphoenolpyruvate [cytosol] + D-Glucosamine [periplasm] + Enzyme_GPR_177 => Enzyme_GPR_177_complex
   Genes: b1817 and b1818 and b1819 and b2415 and b2416

247. Fructose transport via PEP:Pyr PTS (f6p generating) (periplasm)_k1
   Enzyme_GPR_177_complex => Phosphoenolpyruvate [cytosol] + D-Fructose [periplasm] + Enzyme_GPR_177
   Genes: b1817 and b1818 and b1819 and b2415 and b2416

248. D-mannose transport via PEP:Pyr PTS (periplasm)_k1
   Phosphoenolpyruvate [cytosol] + D-Mannose [periplasm] + Enzyme_GPR_177 => Enzyme_GPR_177_complex
   Genes: b1817 and b1818 and b1819 and b2415 and b2416

249. Fructose transport via PEP:Pyr PTS (f6p generating) (periplasm)_k2
   Enzyme_GPR_177_complex => D-Fructose 6-phosphate [cytosol] + Pyruvate [cytosol] + Enzyme_GPR_177
   Genes: b1817 and b1818 and b1819 and b2415 and b2416

250. pyruvate reversible transport via proton symport (periplasm)_k2
   H+ [cytosol] + Pyruvate [cytosol] + Enzyme_GPR_703 => Enzyme_GPR_703_complex
   Genes: Empty_grRule_420

251. pyruvate reversible transport via proton symport (periplasm)_k1
   Enzyme_GPR_703_complex => H+ [periplasm] + Pyruvate [periplasm] + Enzyme_GPR_703
   Genes: Empty_grRule_420

252. pyruvate reversible transport via proton symport (periplasm)_k1
   H+ [periplasm] + Pyruvate [periplasm] + Enzyme_GPR_703 => Enzyme_GPR_703_complex
   Genes: Empty_grRule_420

253. pyruvate reversible transport via proton symport (periplasm)_k2
   Enzyme_GPR_703_complex => H+ [cytosol] + Pyruvate [cytosol] + Enzyme_GPR_703
   Genes: Empty_grRule_420

254. D-glucosamine transport via PEP:Pyr PTS (periplasm)_k1
   Enzyme_GPR_177_complex => Phosphoenolpyruvate [cytosol] + D-Glucosamine [periplasm] + Enzyme_GPR_177
   Genes: b1817 and b1818 and b1819 and b2415 and b2416

255. N-acetylmuramate transport via PEP:Pyr PTS (periplasm)_k1
   Phosphoenolpyruvate [cytosol] + N-Acetylmuramate [periplasm] + Enzyme_GPR_216 => Enzyme_GPR_216_complex
   Genes: b2417 and b2429 and b2415 and b2416

256. N-acetylmuramate transport via PEP:Pyr PTS (periplasm)_k1
   Enzyme_GPR_216_complex => Phosphoenolpyruvate [cytosol] + N-Acetylmuramate [periplasm] + Enzyme_GPR_216
   Genes: b2417 and b2429 and b2415 and b2416

257. sucrose transport via PEP:Pyr  (periplasm)_k1
   Phosphoenolpyruvate [cytosol] + Sucrose [periplasm] + Enzyme_GPR_216 => Enzyme_GPR_216_complex
   Genes: b2417 and b2429 and b2415 and b2416

258. N-acetylmuramate transport via PEP:Pyr PTS (periplasm)_k2
   Enzyme_GPR_216_complex => N-acetylmuramate 6-phosphate [cytosol] + Pyruvate [cytosol] + Enzyme_GPR_216
   Genes: b2417 and b2429 and b2415 and b2416

259. sucrose transport via PEP:Pyr  (periplasm)_k1
   Enzyme_GPR_216_complex => Phosphoenolpyruvate [cytosol] + Sucrose [periplasm] + Enzyme_GPR_216
   Genes: b2417 and b2429 and b2415 and b2416

260. L-ascorbate transport via PEP:Pyr PTS (periplasm)_k1
   Phosphoenolpyruvate [cytosol] + L-Ascorbate [periplasm] + Enzyme_GPR_214 => Enzyme_GPR_214_complex
   Genes: b2415 and b2416 and b4195 and b4194 and b4193

261. L-ascorbate transport via PEP:Pyr PTS (periplasm)_k1
   Enzyme_GPR_214_complex => Phosphoenolpyruvate [cytosol] + L-Ascorbate [periplasm] + Enzyme_GPR_214
   Genes: b2415 and b2416 and b4195 and b4194 and b4193

262. chitobiose transport via PEP:Pyr PTS (periplasm)_k1
   Phosphoenolpyruvate [cytosol] + N,N'-diacetylchitobiose [periplasm] + Enzyme_GPR_1085 => Enzyme_GPR_1085_complex
   Genes: b2416

263. chitobiose transport via PEP:Pyr PTS (periplasm)_k1
   Enzyme_GPR_1085_complex => Phosphoenolpyruvate [cytosol] + N,N'-diacetylchitobiose [periplasm] + Enzyme_GPR_1085
   Genes: b2416

264. D-fructose transport via PEP:Pyr PTS (periplasm)_k1
   Phosphoenolpyruvate [cytosol] + D-Fructose [periplasm] + Enzyme_GPR_191 => Enzyme_GPR_191_complex
   Genes: b2167 and b2169 and b2415 and b2416

265. D-fructose transport via PEP:Pyr PTS (periplasm)_k1
   Enzyme_GPR_191_complex => Phosphoenolpyruvate [cytosol] + D-Fructose [periplasm] + Enzyme_GPR_191
   Genes: b2167 and b2169 and b2415 and b2416

266. Galactitol transport via PEP:Pyr PTS (periplasm)_k1
   Phosphoenolpyruvate [cytosol] + Galactitol [periplasm] + Enzyme_GPR_185 => Enzyme_GPR_185_complex
   Genes: b2094 and b2093 and b2092 and b2415 and b2416

267. Galactitol transport via PEP:Pyr PTS (periplasm)_k1
   Enzyme_GPR_185_complex => Phosphoenolpyruvate [cytosol] + Galactitol [periplasm] + Enzyme_GPR_185
   Genes: b2094 and b2093 and b2092 and b2415 and b2416

268. D-glucose transport via PEP:Pyr PTS (periplasm)_k1
   Phosphoenolpyruvate [cytosol] + D-Glucose [periplasm] + Enzyme_GPR_37 => Enzyme_GPR_37_complex
   Genes: (b2417 and b1621 and b2415 and b2416) or (b2417 and b1101 and b2415 and b2416) or (b1817 and b1818 and b1819 and b2415 and b2416)

269. D-glucose transport via PEP:Pyr PTS (periplasm)_k1
   Enzyme_GPR_37_complex => Phosphoenolpyruvate [cytosol] + D-Glucose [periplasm] + Enzyme_GPR_37
   Genes: (b2417 and b1621 and b2415 and b2416) or (b2417 and b1101 and b2415 and b2416) or (b1817 and b1818 and b1819 and b2415 and b2416)

270. D-glucose transport via ABC system (periplasm)_k1, EC 3.6.3.17
   ATP [cytosol] + H2O [cytosol] + D-Glucose [periplasm] + Enzyme_GPR_188 => Enzyme_GPR_188_complex
   Genes: b2149 and b2150 and b2148

271. D-glucose transport via ABC system (periplasm)_k1, EC 3.6.3.17
   Enzyme_GPR_188_complex => ATP [cytosol] + H2O [cytosol] + D-Glucose [periplasm] + Enzyme_GPR_188
   Genes: b2149 and b2150 and b2148

272. D-glucose transport in via proton symport (periplasm)_k1
   D-Glucose [periplasm] + H+ [periplasm] + Enzyme_GPR_1153 => Enzyme_GPR_1153_complex
   Genes: b2943

273. D-galactose transport in via proton symport (periplasm)_k1
   Enzyme_GPR_1153_complex => D-Galactose [periplasm] + H+ [periplasm] + Enzyme_GPR_1153
   Genes: b2943

274. D-galactose transport in via proton symport (periplasm)_k1
   D-Galactose [periplasm] + H+ [periplasm] + Enzyme_GPR_1153 => Enzyme_GPR_1153_complex
   Genes: b2943

275. D-galactose transport in via proton symport (periplasm)_k2
   Enzyme_GPR_1153_complex => D-Galactose [cytosol] + H+ [cytosol] + Enzyme_GPR_1153
   Genes: b2943

276. D-glucose transport in via proton symport (periplasm)_k1
   Enzyme_GPR_1153_complex => D-Glucose [periplasm] + H+ [periplasm] + Enzyme_GPR_1153
   Genes: b2943

277. D-glucose transport in via proton symport (periplasm)_k2
   Enzyme_GPR_1153_complex => D-Glucose [cytosol] + H+ [cytosol] + Enzyme_GPR_1153
   Genes: b2943

278. D-galactose transport via ABC system (periplasm)_k1, EC 3.6.3.17
   ATP [cytosol] + H2O [cytosol] + D-Galactose [periplasm] + Enzyme_GPR_31 => Enzyme_GPR_31_complex
   Genes: (b2149 and b2150 and b2148) or (b4231 and b4227 and b4485 and b4230)

279. D-galactose transport via ABC system (periplasm)_k1, EC 3.6.3.17
   Enzyme_GPR_31_complex => ATP [cytosol] + H2O [cytosol] + D-Galactose [periplasm] + Enzyme_GPR_31
   Genes: (b2149 and b2150 and b2148) or (b4231 and b4227 and b4485 and b4230)

280. D-galactose transport via ABC system (periplasm)_k2, EC 3.6.3.17
   Enzyme_GPR_31_complex => ADP [cytosol] + D-Galactose [cytosol] + H+ [cytosol] + Phosphate [cytosol] + Enzyme_GPR_31
   Genes: (b2149 and b2150 and b2148) or (b4231 and b4227 and b4485 and b4230)

281. D-glucose transport via ABC system (periplasm)_k2, EC 3.6.3.17
   Enzyme_GPR_188_complex => ADP [cytosol] + D-Glucose [cytosol] + H+ [cytosol] + Phosphate [cytosol] + Enzyme_GPR_188
   Genes: b2149 and b2150 and b2148

282. 2-O-alpha-mannosyl-D-glycerate transport via PEP:Pyr PTS (periplasm)_k1
   Phosphoenolpyruvate [cytosol] + 2(alpha-D-Mannosyl)-D-glycerate [periplasm] + Enzyme_GPR_103 => Enzyme_GPR_103_complex
   Genes: b0731 and b2415 and b2416

283. 2-O-alpha-mannosyl-D-glycerate transport via PEP:Pyr PTS (periplasm)_k1
   Enzyme_GPR_103_complex => Phosphoenolpyruvate [cytosol] + 2(alpha-D-Mannosyl)-D-glycerate [periplasm] + Enzyme_GPR_103
   Genes: b0731 and b2415 and b2416

284. mannitol transport via PEP:Pyr PTS (periplasm)_k1
   Phosphoenolpyruvate [cytosol] + D-Mannitol [periplasm] + Enzyme_GPR_287 => Enzyme_GPR_287_complex
   Genes: b3599 and b2415 and b2416

285. mannitol transport via PEP:Pyr PTS (periplasm)_k1
   Enzyme_GPR_287_complex => Phosphoenolpyruvate [cytosol] + D-Mannitol [periplasm] + Enzyme_GPR_287
   Genes: b3599 and b2415 and b2416

286. D-sorbitol transport via PEP:Pyr PTS (periplasm)_k1
   Phosphoenolpyruvate [cytosol] + D-Sorbitol [periplasm] + Enzyme_GPR_213 => Enzyme_GPR_213_complex
   Genes: b2415 and b2416 and b2702 and b2704 and b2703

287. D-sorbitol transport via PEP:Pyr PTS (periplasm)_k1
   Enzyme_GPR_213_complex => Phosphoenolpyruvate [cytosol] + D-Sorbitol [periplasm] + Enzyme_GPR_213
   Genes: b2415 and b2416 and b2702 and b2704 and b2703

288. trehalose transport via PEP:Pyr PTS (periplasm)_k1, EC 2.7.1.69
   Phosphoenolpyruvate [cytosol] + Trehalose [periplasm] + Enzyme_GPR_215 => Enzyme_GPR_215_complex
   Genes: b2417 and b2415 and b2416 and b4240

289. trehalose transport via PEP:Pyr PTS (periplasm)_k1, EC 2.7.1.69
   Enzyme_GPR_215_complex => Phosphoenolpyruvate [cytosol] + Trehalose [periplasm] + Enzyme_GPR_215
   Genes: b2417 and b2415 and b2416 and b4240

290. trehalose transport via PEP:Pyr PTS (periplasm)_k2, EC 2.7.1.69
   Enzyme_GPR_215_complex => Pyruvate [cytosol] + alpha,alpha'-Trehalose 6-phosphate [cytosol] + Enzyme_GPR_215
   Genes: b2417 and b2415 and b2416 and b4240

291. D-sorbitol transport via PEP:Pyr PTS (periplasm)_k2
   Enzyme_GPR_213_complex => Pyruvate [cytosol] + D-Sorbitol 6-phosphate [cytosol] + Enzyme_GPR_213
   Genes: b2415 and b2416 and b2702 and b2704 and b2703

292. mannitol transport via PEP:Pyr PTS (periplasm)_k2
   Enzyme_GPR_287_complex => D-Mannitol 1-phosphate [cytosol] + Pyruvate [cytosol] + Enzyme_GPR_287
   Genes: b3599 and b2415 and b2416

293. 2-O-alpha-mannosyl-D-glycerate transport via PEP:Pyr PTS (periplasm)_k2
   Enzyme_GPR_103_complex => 2(alpha-D-Mannosyl-6-phosphate)-D-glycerate [cytosol] + Pyruvate [cytosol] + Enzyme_GPR_103
   Genes: b0731 and b2415 and b2416

294. D-glucose transport via PEP:Pyr PTS (periplasm)_k2
   Enzyme_GPR_37_complex => D-Glucose 6-phosphate [cytosol] + Pyruvate [cytosol] + Enzyme_GPR_37
   Genes: (b2417 and b1621 and b2415 and b2416) or (b2417 and b1101 and b2415 and b2416) or (b1817 and b1818 and b1819 and b2415 and b2416)

295. Galactitol transport via PEP:Pyr PTS (periplasm)_k2
   Enzyme_GPR_185_complex => Galactitol 1-phosphate [cytosol] + Pyruvate [cytosol] + Enzyme_GPR_185
   Genes: b2094 and b2093 and b2092 and b2415 and b2416

296. D-fructose transport via PEP:Pyr PTS (periplasm)_k2
   Enzyme_GPR_191_complex => D-Fructose 1-phosphate [cytosol] + Pyruvate [cytosol] + Enzyme_GPR_191
   Genes: b2167 and b2169 and b2415 and b2416

297. chitobiose transport via PEP:Pyr PTS (periplasm)_k2
   Enzyme_GPR_1085_complex => diacetylchitobiose-6-phosphate [cytosol] + Pyruvate [cytosol] + Enzyme_GPR_1085
   Genes: b2416

298. L-ascorbate transport via PEP:Pyr PTS (periplasm)_k2
   Enzyme_GPR_214_complex => L-ascorbate-6-phosphate [cytosol] + Pyruvate [cytosol] + Enzyme_GPR_214
   Genes: b2415 and b2416 and b4195 and b4194 and b4193

299. sucrose transport via PEP:Pyr  (periplasm)_k2
   Enzyme_GPR_216_complex => Pyruvate [cytosol] + Sucrose 6-phosphate [cytosol] + Enzyme_GPR_216
   Genes: b2417 and b2429 and b2415 and b2416

300. D-glucosamine transport via PEP:Pyr PTS (periplasm)_k2
   Enzyme_GPR_177_complex => D-Glucosamine 6-phosphate [cytosol] + Pyruvate [cytosol] + Enzyme_GPR_177
   Genes: b1817 and b1818 and b1819 and b2415 and b2416

301. D-mannose transport via PEP:Pyr PTS (periplasm)_k1
   Enzyme_GPR_177_complex => Phosphoenolpyruvate [cytosol] + D-Mannose [periplasm] + Enzyme_GPR_177
   Genes: b1817 and b1818 and b1819 and b2415 and b2416

302. D-mannose transport via PEP:Pyr PTS (periplasm)_k2
   Enzyme_GPR_177_complex => D-Mannose 6-phosphate [cytosol] + Pyruvate [cytosol] + Enzyme_GPR_177
   Genes: b1817 and b1818 and b1819 and b2415 and b2416

303. N-Acetyl-D-glucosamine transport via PEP:Pyr PTS  (periplasm)_k2
   Enzyme_GPR_36_complex => N-Acetyl-D-glucosamine 6-phosphate [cytosol] + Pyruvate [cytosol] + Enzyme_GPR_36
   Genes: (b2417 and b1101 and b2415 and b2416) or (b0679 and b2415 and b2416)

304. N-acetylneuraminate proton symport (periplasm)_k1
   N-Acetylneuraminate [periplasm] + H+ [periplasm] + Enzyme_GPR_1188 => Enzyme_GPR_1188_complex
   Genes: b3224

305. N-acetylneuraminate proton symport (periplasm)_k1
   Enzyme_GPR_1188_complex => N-Acetylneuraminate [periplasm] + H+ [periplasm] + Enzyme_GPR_1188
   Genes: b3224

306. N-acetylneuraminate proton symport (periplasm)_k2
   Enzyme_GPR_1188_complex => N-Acetylneuraminate [cytosol] + H+ [cytosol] + Enzyme_GPR_1188
   Genes: b3224

307. O-Acetyl-L-serine export via facilitated transport_k1
   O-Acetyl-L-serine [cytosol] + Enzyme_GPR_229 => Enzyme_GPR_229_complex
   Genes: b2578 or b1533

308. O-Acetyl-L-serine export via facilitated transport_k1
   Enzyme_GPR_229_complex => O-Acetyl-L-serine [cytosol] + Enzyme_GPR_229
   Genes: b2578 or b1533

309. L-cysteine export via facilitated transport_k1
   L-Cysteine [cytosol] + Enzyme_GPR_229 => Enzyme_GPR_229_complex
   Genes: b2578 or b1533

310. O-Acetyl-L-serine export via facilitated transport_k2
   Enzyme_GPR_229_complex => O-Acetyl-L-serine [periplasm] + Enzyme_GPR_229
   Genes: b2578 or b1533

311. L-cysteine export via facilitated transport_k1
   Enzyme_GPR_229_complex => L-Cysteine [cytosol] + Enzyme_GPR_229
   Genes: b2578 or b1533

312. L-cysteine export via ABC system (cytoplasm to periplasm)_k1, EC 3.6.3.21
   ATP [cytosol] + L-Cysteine [cytosol] + H2O [cytosol] + Enzyme_GPR_116 => Enzyme_GPR_116_complex
   Genes: b0886 and b0887

313. L-cysteine export via ABC system (cytoplasm to periplasm)_k1, EC 3.6.3.21
   Enzyme_GPR_116_complex => ATP [cytosol] + L-Cysteine [cytosol] + H2O [cytosol] + Enzyme_GPR_116
   Genes: b0886 and b0887

314. glutathione export via ABC system (cytoplasm to periplasm)_k1
   ATP [cytosol] + Reduced glutathione [cytosol] + H2O [cytosol] + Enzyme_GPR_116 => Enzyme_GPR_116_complex
   Genes: b0886 and b0887

315. L-cysteine export via ABC system (cytoplasm to periplasm)_k2, EC 3.6.3.21
   Enzyme_GPR_116_complex => ADP [cytosol] + H+ [cytosol] + Phosphate [cytosol] + L-Cysteine [periplasm] + Enzyme_GPR_116
   Genes: b0886 and b0887

316. L-cysteine uptake via ABC system (periplasm)_k1, EC 3.6.3.21
   ATP [cytosol] + H2O [cytosol] + L-Cysteine [periplasm] + Enzyme_GPR_626 => Enzyme_GPR_626_complex
   Genes: Empty_grRule_351

317. L-cysteine uptake via ABC system (periplasm)_k1, EC 3.6.3.21
   Enzyme_GPR_626_complex => ATP [cytosol] + H2O [cytosol] + L-Cysteine [periplasm] + Enzyme_GPR_626
   Genes: Empty_grRule_351

318. L-cysteine uptake via ABC system (periplasm)_k2, EC 3.6.3.21
   Enzyme_GPR_626_complex => ADP [cytosol] + L-Cysteine [cytosol] + H+ [cytosol] + Phosphate [cytosol] + Enzyme_GPR_626
   Genes: Empty_grRule_351

319. glutathione export via ABC system (cytoplasm to periplasm)_k1
   Enzyme_GPR_116_complex => ATP [cytosol] + Reduced glutathione [cytosol] + H2O [cytosol] + Enzyme_GPR_116
   Genes: b0886 and b0887

320. glutathione export via ABC system (cytoplasm to periplasm)_k2
   Enzyme_GPR_116_complex => ADP [cytosol] + H+ [cytosol] + Phosphate [cytosol] + Reduced glutathione [periplasm] + Enzyme_GPR_116
   Genes: b0886 and b0887

321. Reduced glutathione via ABC system (periplasm)_k1
   ATP [cytosol] + H2O [cytosol] + Reduced glutathione [periplasm] + Enzyme_GPR_112 => Enzyme_GPR_112_complex
   Genes: b0829 and b0830 and b0831 and b0832

322. Reduced glutathione via ABC system (periplasm)_k1
   Enzyme_GPR_112_complex => ATP [cytosol] + H2O [cytosol] + Reduced glutathione [periplasm] + Enzyme_GPR_112
   Genes: b0829 and b0830 and b0831 and b0832

323. Reduced glutathione via ABC system (periplasm)_k2
   Enzyme_GPR_112_complex => ADP [cytosol] + Reduced glutathione [cytosol] + H+ [cytosol] + Phosphate [cytosol] + Enzyme_GPR_112
   Genes: b0829 and b0830 and b0831 and b0832

324. L-cysteine export via facilitated transport_k2
   Enzyme_GPR_229_complex => L-Cysteine [periplasm] + Enzyme_GPR_229
   Genes: b2578 or b1533

325. acetate reversible transport via proton symport (periplasm)_k1
   Acetate [periplasm] + H+ [periplasm] + Enzyme_GPR_594 => Enzyme_GPR_594_complex
   Genes: Empty_grRule_322

326. acetate reversible transport via proton symport (periplasm)_k1
   Enzyme_GPR_594_complex => Acetate [periplasm] + H+ [periplasm] + Enzyme_GPR_594
   Genes: Empty_grRule_322

327. acetate reversible transport via proton symport (periplasm)_k2
   Acetate [cytosol] + H+ [cytosol] + Enzyme_GPR_594 => Enzyme_GPR_594_complex
   Genes: Empty_grRule_322

328. acetate reversible transport via proton symport (periplasm)_k2
   Enzyme_GPR_594_complex => Acetate [cytosol] + H+ [cytosol] + Enzyme_GPR_594
   Genes: Empty_grRule_322

329. Na+/Acetate symport (periplasm)_k1
   Acetate [periplasm] + Sodium [periplasm] + Enzyme_GPR_1319 => Enzyme_GPR_1319_complex
   Genes: b4067

330. Na+/Acetate symport (periplasm)_k1
   Enzyme_GPR_1319_complex => Acetate [periplasm] + Sodium [periplasm] + Enzyme_GPR_1319
   Genes: b4067

331. glycolate transport via sodium symport (periplasm)_k1
   Glycolate [periplasm] + Sodium [periplasm] + Enzyme_GPR_1319 => Enzyme_GPR_1319_complex
   Genes: b4067

Subsystem: Transport, Inner Membrane